One subsystem of iMM904TKs (JBEI/jqmm), a genome-scale metabolic model of Saccharomyces cerevisiae S288C: 10 reactions and 10 genes.

1. 2-hydroxybutyrate cotransport with proton
   2-Hydroxybutyrate [extracellular] + H+ [extracellular] <=> 2-Hydroxybutyrate [cytoplasm] + H+ [cytoplasm]

2. 2-Hydroxybutyrate:NAD+ oxidoreductase, EC 1.1.1.27
   2-Hydroxybutyrate + NAD+ <=> 2-Oxobutanoate + H+ + NADH  (cytoplasm)

3. sulfate adenylyltransferase, EC 2.7.7.4
   ATP + H+ + Sulfate => Adenosine 5'-phosphosulfate + Diphosphate  (cytoplasm)
   Genes: MET3 [YJR010W]

4. adenylyl-sulfate kinase, EC 2.7.1.25
   Adenosine 5'-phosphosulfate + ATP => ADP + H+ + 3'-Phosphoadenylyl sulfate  (cytoplasm)
   Genes: MET14 [YKL001C]

5. phosphoadenylyl-sulfate reductase (thioredoxin), EC 1.8.4.8
   3'-Phosphoadenylyl sulfate + Reduced thioredoxin => 2 H+ + Adenosine 3',5'-bisphosphate + Sulfite + Oxidized thioredoxin  (cytoplasm)
   Genes: (MET16 [YPR167C] and TRX1 [YLR043C]) or (MET16 [YPR167C] and TRX2 [YGR209C])

6. 3',5'-bisphosphate nucleotidase, EC 3.1.3.7, 3.1.3.97
   H2O + Adenosine 3',5'-bisphosphate => AMP + Phosphate  (cytoplasm)
   Genes: MET22 [YOL064C]

7. sulfite reductase (NADPH2), EC 1.8.1.2
   3 H2O + Hydrogen sulfide + 3 NADP+ <=> 5 H+ + 3 NADPH + Sulfite  (cytoplasm)
   Genes: MET10 [YFR030W] or MET5 [YJR137C]

8. sulfate adenylyltransferase (ADP), EC 2.7.7.5
   ADP + H+ + Sulfate <=> Adenosine 5'-phosphosulfate + Phosphate  (cytoplasm)
   Genes: APA1 [YCL050C]

9. serine O-acetyltransferase, irreversible
   Acetyl-CoA + L-Serine => O-Acetyl-L-serine + CoA  (cytoplasm)

10. cysteine synthase, EC 2.5.1.47, 2.5.1.65
   O-Acetyl-L-serine + Hydrogen sulfide => Acetate + L-Cysteine + H+  (cytoplasm)
   Genes: MCY1 [YGR012W]

Subsystem: Cysteine Metabolism